Histidine metabolism in Kluyvera ascorbata ATCC 33433
Subsystem of AGORA 1.03 Kluyvera ascorbata ATCC 33433, a genome-scale metabolic model of Kluyvera ascorbata ATCC 33433. It holds 17 reactions and 16 genes.

1. ATP phosphoribosyltransferase, EC 2.4.2.17
   ATP + 5-Phospho-alpha-D-ribose 1-diphosphate → Diphosphate + 1-(5-Phosphoribosyl)-ATP  (cytosol)
   Genes: g.241367.CDS.2996

2. phosphoribosyl-ATP pyrophosphatase, EC 3.6.1.31
   H2O + 1-(5-Phosphoribosyl)-ATP → H+ + Diphosphate + 1-(5-Phosphoribosyl)-AMP  (cytosol)
   Genes: g.241367.CDS.2704 and g.241367.CDS.2704

3. phosphoribosyl-AMP cyclohydrolase, EC 3.5.4.19
   H2O + 1-(5-Phosphoribosyl)-AMP → 1-(5-Phosphoribosyl)-5-[(5-phosphoribosylamino)methylideneamino]imidazole-4-carboxamide  (cytosol)
   Genes: g.241367.CDS.2704 and g.241367.CDS.2704

4. 1-(5-phosphoribosyl)-5-[(5-phosphoribosylamino)methylideneamino)imidazole-4-carboxamide isomerase, EC 5.3.1.16
   1-(5-Phosphoribosyl)-5-[(5-phosphoribosylamino)methylideneamino]imidazole-4-carboxamide ⇌ 5-[(5-phospho-1-deoxyribulos-1-ylamino)methylideneamino]-1-(5-phosphoribosyl)imidazole-4-carboxamide  (cytosol)
   Genes: g.241367.CDS.2074

5. Imidazole-glycerol-3-phosphate synthase, EC 2.4.2.-, 4.1.3.-, 4.3.2.
   L-glutamine + 5-[(5-phospho-1-deoxyribulos-1-ylamino)methylideneamino]-1-(5-phosphoribosyl)imidazole-4-carboxamide → 5-Amino-1-(5-Phospho-D-ribosyl)imidazole-4-carboxamide + D-erythro-1-(Imidazol-4-yl)glycerol 3-phosphate + L-glutamate(1-) + H+  (cytosol)
   Genes: g.241367.CDS.2461 and g.241367.CDS.2556

6. imidazoleglycerol-phosphate dehydratase, EC 4.2.1.19
   D-erythro-1-(Imidazol-4-yl)glycerol 3-phosphate → H2O + 3-(Imidazol-4-yl)-2-oxopropyl phosphate  (cytosol)
   Genes: g.241367.CDS.2835

7. Histidinol-phosphate aminotransferase (EC 2.6.1.9)
   2-Oxoglutarate + L-Histidinol phosphate ⇌ L-glutamate(1-) + 3-(Imidazol-4-yl)-2-oxopropyl phosphate  (cytosol)
   Genes: unknown gene and g.241367.CDS.2202

8. Nforglu[c] amidohydrolase, EC 3.5.1.68
   H2O + N-Formyl-L-glutamate ⇌ Formate + L-glutamate(1-)  (cytosol)
   Genes: g.241367.CDS.983

9. histidinol-phosphatase, EC 3.1.3.15
   H2O + L-Histidinol phosphate → L-Histidinol + phosphate  (cytosol)
   Genes: g.241367.CDS.2835

10. histidinol dehydrogenase, EC 1.1.1.23
   H2O + L-Histidinol + 2 NAD+ → 3 H+ + L-histidine + 2 NADH  (cytosol)
   Genes: g.241367.CDS.2575

11. Histidine Decarboxylase, EC 4.1.1.22, 4.1.1.28
   H+ + L-histidine → CO2 + histamium  (cytosol)
   Genes: g.241367.CDS.3802

12. L-histidinol:NAD+ oxidoreductase
   L-Histidinol + NAD+ ⇌ H+ + L-Histidinal + NADH  (cytosol)
   Genes: g.241367.CDS.2575 or g.241367.CDS.2575

13. L-histidinal:NAD+ oxidoreductase
   H2O + L-Histidinal + NAD+ → 2 H+ + L-histidine + NADH  (cytosol)
   Genes: g.241367.CDS.2575 or g.241367.CDS.2575

14. Imidazole Acetaldeyde Dehydrogenase, EC 1.2.1.3
   H2O + imidazole-4-acetaldehyde + NAD+ → 2 H+ + imidazol-4-ylacetate + NADH  (cytosol)
   Genes: g.241367.CDS.1844 or g.241367.CDS.355

15. iad[c] amidohydrolase
   H2O + Indole-3-acetamide → indole-3-acetate + Ammonium  (cytosol)
   Genes: g.241367.CDS.2806 or g.241367.CDS.2837

16. Imidazolonepropionase, EC 3.5.2, 3.5.2.7
   4-Imidazolone-5-propanoate + H2O → N-Formimidoyl-L-glutamate + H+  (cytosol)
   Genes: g.241367.CDS.3380

17. formimidoylglutamase, EC 3.5.3.8
   N-Formimidoyl-L-glutamate + H2O + H+ → Formamide + L-glutamate(1-)  (cytosol)
   Genes: g.241367.CDS.3077

Genes: g.241367.CDS.2996, g.241367.CDS.3077, g.241367.CDS.3802, g.241367.CDS.2575, g.241367.CDS.2835, g.241367.CDS.2202, g.241367.CDS.2461, g.241367.CDS.2556, g.241367.CDS.1844, g.241367.CDS.355, g.241367.CDS.2806, g.241367.CDS.2837, g.241367.CDS.3380, g.241367.CDS.983, g.241367.CDS.2704, g.241367.CDS.2074